Cardiolipin Biosynthesis CL(i-12:0/i-13:0/a-13:0/a-13:0) (SMP0051405, PW052313)

Organism: Homo sapiens
Category: Metabolite Pathway / Disease

Summary:
Cardiolipin (CL) is an important component of the inner mitochondrial membrane where it constitutes about 20% of the total lipid composition. It is essential for the optimal function of numerous enzymes that are involved in mitochondrial energy metabolism. (Wikipedia) Cardiolipin biosynthesis occurs mainly in the mitochondria, but there also exists an alternative synthesis route for CDP-diacylglycerol that takes place in the endoplasmic reticulum. This second route may supplement this pathway. All membrane-localized enzymes are coloured dark green in the image. First, dihydroxyacetone phosphate (or glycerone phosphate) from glycolysis is used by the cytosolic enzyme glycerol-3-phosphate dehydrogenase [NAD(+)] to synthesize sn-glycerol 3-phosphate. Second, the mitochondrial outer membrane enzyme glycerol-3-phosphate acyltransferase esterifies an acyl-group to the sn-1 position of sn-glycerol 3-phosphate to form 1-acyl-sn-glycerol 3-phosphate (lysophosphatidic acid or LPA). Third, the enzyme 1-acyl-sn-glycerol-3-phosphate acyltransferase converts LPA into phosphatidic acid (PA or 1,2-diacyl-sn-glycerol 3-phosphate) by esterifying an acyl-group to the sn-2 position of the glycerol backbone. PA is then transferred to the inner mitochondrial membrane to continue cardiolipin synthesis. Fourth, magnesium-dependent phosphatidate cytidylyltransferase catalyzes the conversion of PA into CDP-diacylglycerol. Fifth, CDP-diacylglycerol--glycerol-3-phosphate 3-phosphatidyltransferase synthesizes phosphatidylglycerophosphate (PGP). Sixth, phosphatidylglycerophosphatase and protein-tyrosine phosphatase dephosphorylates PGP to form phosphatidylglycerol (PG). Last, cardiolipin synthase catalyzes the synthesis of cardiolipin by transferring a phosphatidyl group from a second CDP-diacylglycerol to PG. It requires a divalent metal cation cofactor. Newly synthesized cardiolipins undergo remodeling, a process carried out by the enzyme tafazzin. A mutated tafazzin gene disrupts this post-synthetic remodeling and causes Barth syndrome (BTHS), an X-linked human disease (PMID: 16973164). BTHS patients seem to lack acyl specificity and consequently, many potential cardiolipin species can exist (PMID: 16226238).

Reactions and transport:
1. NADH + Dihydroxyacetone phosphate + Hydrogen Ion => NAD + Glycerol 3-phosphate; catalyst: Glycerol-3-phosphate dehydrogenase [NAD(+)], cytoplasmic (GPD1)
2. Isododecanoyl-CoA + Glycerol 3-phosphate => Coenzyme A + LPA(i-12:0/0:0); catalyst: Glycerol-3-phosphate acyltransferase 1, mitochondrial (GPAM)
3. LPA(i-12:0/0:0) + Isotridecanoyl-CoA => PA(i-12:0/i-13:0) + Coenzyme A; catalyst: 1-acyl-sn-glycerol-3-phosphate acyltransferase epsilon (AGPAT5)
4. PA(i-12:0/i-13:0) + Cytidine triphosphate => Pyrophosphate + CDP-DG(i-12:0/i-13:0); catalyst: Phosphatidate cytidylyltransferase 2 (CDS2); EC 2.7.7.41
5. CDP-DG(i-12:0/i-13:0) + Glycerol 3-phosphate => Cytidine monophosphate + PGP(i-12:0/i-13:0); catalyst: CDP-diacylglycerol--glycerol-3-phosphate 3-phosphatidyltransferase, mitochondrial (PGS1); EC 2.7.8.5
6. Water + PGP(i-12:0/i-13:0) => PG(i-12:0/i-13:0) + Phosphate; catalyst: Phosphatidylglycerophosphatase and protein-tyrosine phosphatase 1 (PTPMT1)
7. PG(i-12:0/i-13:0) + CDP-DG(a-13:0/a-13:0) => Cytidine monophosphate + CL(i-12:0/i-13:0/a-13:0/a-13:0); catalyst: Cardiolipin synthase (CRLS1)

Linked pathways:
Glycolysis via Dihydroxyacetone phosphate

Proteins:
Phosphatidate cytidylyltransferase 2 (CDS2, O95674); Cardiolipin synthase (CRLS1, Q9UJA2); CDP-diacylglycerol--glycerol-3-phosphate 3-phosphatidyltransferase, mitochondrial (PGS1, Q32NB8); Glycerol-3-phosphate acyltransferase 1, mitochondrial (GPAM, Q9HCL2); Glycerol-3-phosphate dehydrogenase [NAD(+)], cytoplasmic (GPD1, P21695); Phosphatidylglycerophosphatase and protein-tyrosine phosphatase 1 (PTPMT1, Q8WUK0); 1-acyl-sn-glycerol-3-phosphate acyltransferase epsilon (AGPAT5, Q9NUQ2)

Metabolites:
CDP-DG(a-13:0/a-13:0); CDP-DG(i-12:0/i-13:0); CL(i-12:0/i-13:0/a-13:0/a-13:0); Coenzyme A; Cytidine monophosphate; Cytidine triphosphate; Dihydroxyacetone phosphate; Glycerol 3-phosphate; Hydrogen Ion; Isododecanoyl-CoA; Isotridecanoyl-CoA; LPA(i-12:0/0:0); NAD; NADH; PA(i-12:0/i-13:0); PG(i-12:0/i-13:0); PGP(i-12:0/i-13:0); Phosphate; Pyrophosphate; Water

References:
PMID 16678169, PMID 21173190, PMID 22409430, PMID 18238778, PMID 16460752, PMID 24549054, PMID 7772607, PMID 14702039, PMID 17974005